One subsystem of Path2Models BMID000000141380, a genome-scale metabolic model of Granulicella tundricola MP5ACTX9: 4 reactions and 1 gene.
The model assigns no subsystems; reactions are grouped by the KEGG pathway of their KEGG reaction, so a group may be only a fragment of its pathway. Arrows are two-way because the pipeline did not curate directions.

1. R06883, EC 1.14.-.-
   H2O + 1,2-bis(4-hydroxyphenyl)propan-2-ol + NAD(+) ⇌ H(+) + NADH(2-) + bisphenol A + dioxygen  (intracellular)
   Genes: AciX9_0368

2. R06888, EC 1.14.-.-
   H2O + 2,3-Bis(4-hydroxyphenyl)-1,2-propanediol + NAD(+) ⇌ H(+) + NADH(2-) + 2,2-bis(4-hydroxyphenyl)-1-propanol + dioxygen  (intracellular)
   Genes: AciX9_0368

3. R09102, EC 1.14.-.-
   Bis(4-hydroxyphenyl)methane ⇌ Bis(4-hydroxyphenyl)methanol  (intracellular)
   Genes: AciX9_0368

4. R09104, EC 1.14.-.-
   4,4'-Dihydroxybenzophenone ⇌ 4-Hydroxyphenyl-4-hydroxybenzoate  (intracellular)
   Genes: AciX9_0368

Subsystem: Bisphenol degradation